# Protein export - Promicromonospora sp. MS192
KEGG pathway proz03060
Organism: Promicromonospora sp. MS192 (Prokaryotes > Bacteria > Actinomycetota > Promicromonospora)
Genes are placed on KEGG's reference pathway by orthology. The organism may not use every step.
Only part of this genome's gene assignments is listed here.
Class: Genetic Information Processing > Folding, sorting and degradation

The protein export is the active transport of proteins from the cytoplasm to the exterior of the cell, or to the periplasmic compartment in Gram-negative bacteria. The sec dependent pathway is the general protein export system that transports newly synthesized proteins into or across the cell membrane. The translocation channel is formed from a conserved trimeric membrane protein complex, called the Sec61/SecY complex. The twin-arginine translocation (Tat) pathway is another protein transport system that transports folded proteins in bacteria, archaea, and chloroplasts. Many Tat systems comprise three functionally different membrane proteins, TatA, TatB, and TatC, but TatA and TatE seem to have overlapping functions, with TatA having by far the more important role.

Genes
- ffs (ACO229_23500): signal recognition particle 4.5S RNA [K01983]
- secE (ACO229_18700): preprotein translocase subunit SecE [K03073]
- secF (ACO229_05240): preprotein translocase subunit SecF [K03074]
- secG (ACO229_06005): preprotein translocase subunit SecG [K03075]
- secY (ACO229_18505): preprotein translocase subunit SecY [K03076]
- ffh (ACO229_13260): signal recognition particle subunit SRP54 [K03106; EC 3.6.5.4]
- ftsY (ACO229_13280): fused signal recognition particle receptor [K03110]
- tatA (ACO229_08820): sec-independent protein translocase protein TatA [K03116]
- tatC (ACO229_08825): sec-independent protein translocase protein TatC [K03118]
- yajC (ACO229_05230): preprotein translocase subunit YajC [K03210]
- yidC (ACO229_21920): YidC/Oxa1 family membrane protein insertase [K03217]
